A KEGG organism pathway
Organism: Kwoniella bestiolae (Eukaryotes > Fungi > Basidiomycetes > Tremellomycetes) (part 3 of 8)
The steps and any description are KEGG's general ones. This genome's genes are matched to them by orthology.

Reaction sequence 32:
1) 3-Methyl-2-oxobutanoic acid + Acetyl-CoA <=> alpha-Isopropylmalate. alpha-Isopropylmalate + CoA <=> Acetyl-CoA + 3-Methyl-2-oxobutanoic acid + H2O (R01213, EC 2.3.3.13). Catalysed by 2-isopropylmalate synthase: I302_101644 (30204722).
2) alpha-Isopropylmalate => (2R,3S)-3-Isopropylmalate. alpha-Isopropylmalate <=> 2-Isopropylmaleate + H2O (R03968, EC 4.2.1.33). Catalysed by 3-isopropylmalate dehydratase: I302_105876 (30209400). Then: (2R,3S)-3-Isopropylmalate <=> 2-Isopropylmaleate + H2O (R04001, EC 4.2.1.33). Catalysed by 3-isopropylmalate dehydratase: I302_105876.
3) (2R,3S)-3-Isopropylmalate <=> 4-Methyl-2-oxopentanoate. (2R,3S)-3-Isopropylmalate + NAD+ <=> (2S)-2-Isopropyl-3-oxosuccinate + NADH + H+ (R04426, EC 1.1.1.85). Catalysed by 3-isopropylmalate dehydrogenase: I302_103323 (30206425). Then: 4-Methyl-2-oxopentanoate + CO2 <=> (2S)-2-Isopropyl-3-oxosuccinate (R01652). Non-enzymatic.

Reaction sequence 33:
1) Acetyl-CoA <=> Malonyl-CoA. ATP + Acetyl-CoA + HCO3- <=> ADP + Orthophosphate + Malonyl-CoA (R00742, EC 6.4.1.2). Catalysed by acetyl-CoA carboxylase / biotin carboxylase 1: I302_101485 (30204567).
2) Malonyl-CoA <=> Malonyl-[acyl-carrier protein]. Malonyl-CoA + Acyl-carrier protein <=> CoA + Malonyl-[acyl-carrier protein] (R01626, EC 2.3.1.86). Catalysed by fatty acid synthase subunit beta, fungi type: I302_107775, I302_107776.
3) From the substrate of step 1: Acetyl-CoA <=> Acetyl-[acyl-carrier protein]. Acetyl-CoA + Acyl-carrier protein <=> CoA + Acetyl-[acyl-carrier protein] (R01624, EC 2.3.1.86). Catalysed by fatty acid synthase subunit beta, fungi type: I302_107775, I302_107776.
4) Acetyl-[acyl-carrier protein] + Malonyl-[acyl-carrier protein] <=> Acetoacetyl-[acp]. Reaction R04355 (I302_107774), as in step 1 of reaction sequence 1.

Reaction sequence 34:
1) Palmitoyl-CoA + L-Serine <=> 3-Dehydrosphinganine. Palmitoyl-CoA + L-Serine <=> 3-Dehydrosphinganine + CoA + CO2 (R01281, EC 2.3.1.50). Catalysed by serine palmitoyltransferase: I302_102200 (30205288), I302_103061 (30206158).
2) 3-Dehydrosphinganine <=> Sphinganine. Sphinganine + NADP+ <=> 3-Dehydrosphinganine + NADPH + H+ (R02978, EC 1.1.1.102). Catalysed by 3-dehydrosphinganine reductase: I302_107246 (30211418).
3) Sphinganine <=> Dihydroceramide. Acyl-CoA + Sphinganine <=> CoA + Dihydroceramide (R06517, EC 2.3.1.297). Catalysed by very-long-chain ceramide synthase: I302_107792 (30210869), I302_105332 (30213017).
4) Dihydroceramide <=> N-Acylsphingosine. Dihydroceramide + 2 Ferrocytochrome b5 + Oxygen + 2 H+ <=> N-Acylsphingosine + 2 Ferricytochrome b5 + 2 H2O (R06519, EC 1.14.19.17). Catalysed by sphingolipid 4-desaturase/C4-monooxygenase: I302_102891 (30205985).

Reaction sequence 35:
1) D-Fructose 6-phosphate <=> D-Glucosamine 6-phosphate. L-Glutamine + D-Fructose 6-phosphate <=> L-Glutamate + D-Glucosamine 6-phosphate (R00768, EC 2.6.1.16). Catalysed by glutamine---fructose-6-phosphate transaminase (isomerizing): I302_106696 (30210441).
2) D-Glucosamine 6-phosphate <=> N-Acetyl-D-glucosamine 6-phosphate. Acetyl-CoA + D-Glucosamine 6-phosphate <=> CoA + N-Acetyl-D-glucosamine 6-phosphate (R02058, EC 2.3.1.4). Catalysed by glucosamine-phosphate N-acetyltransferase: I302_101165 (30208939).
3) N-Acetyl-D-glucosamine 6-phosphate <=> N-Acetyl-alpha-D-glucosamine 1-phosphate (R08193, EC 5.4.2.3). Catalysed by phosphoacetylglucosamine mutase: I302_108708 (30212244).
4) N-Acetyl-alpha-D-glucosamine 1-phosphate <=> UDP-N-acetyl-alpha-D-glucosamine. UTP + N-Acetyl-alpha-D-glucosamine 1-phosphate <=> Diphosphate + UDP-N-acetyl-alpha-D-glucosamine (R00416, EC 2.7.7.23). Catalysed by UDP-N-acetylglucosamine/UDP-N-acetylgalactosamine diphosphorylase: I302_101570 (30204652).

Reaction sequence 36:
1) L-Ornithine <=> L-Glutamate 5-semialdehyde. L-Ornithine + 2-Oxoglutarate <=> L-Glutamate 5-semialdehyde + L-Glutamate (R00667, EC 2.6.1.13). Catalysed by ornithine--oxo-acid transaminase: I302_106165 (30209687).
2) L-Glutamate 5-semialdehyde <=> (S)-1-Pyrroline-5-carboxylate. L-Glutamate 5-semialdehyde <=> (S)-1-Pyrroline-5-carboxylate + H2O (R03314). Non-enzymatic.
3) (S)-1-Pyrroline-5-carboxylate <=> L-Proline. L-Proline + NAD+ <=> (S)-1-Pyrroline-5-carboxylate + NADH + H+ (R01248, EC 1.5.1.2). Catalysed by pyrroline-5-carboxylate reductase: I302_101413 (30204494). Alternatively: L-Proline + NADP+ <=> (S)-1-Pyrroline-5-carboxylate + NADPH + H+ (R01251, EC 1.5.1.2). Catalysed by pyrroline-5-carboxylate reductase: I302_101413.
4) L-Proline <=> (S)-1-Pyrroline-5-carboxylate. L-Proline + Quinone <=> (S)-1-Pyrroline-5-carboxylate + Hydroquinone (R01253, EC 1.5.5.2). Catalysed by proline dehydrogenase: I302_105760 (30209281), I302_106387 (30209910), I302_107853 (30210806).

Reaction sequence 37:
1) Chorismate <=> Prephenate (R01715, EC 5.4.99.5). Catalysed by chorismate mutase: I302_102521 (30205610).
2) Prephenate <=> 3-(4-Hydroxyphenyl)pyruvate. Prephenate + NADP+ <=> 3-(4-Hydroxyphenyl)pyruvate + CO2 + NADPH + H+ (R01730, EC 1.3.1.13). Catalysed by prephenate dehydrogenase (NADP+): I302_103606 (30206707).
3) 3-(4-Hydroxyphenyl)pyruvate <=> L-Tyrosine. L-Tyrosine + 2-Oxoglutarate <=> 3-(4-Hydroxyphenyl)pyruvate + L-Glutamate (R00734, EC 2.6.1.1, 2.6.1.5, 2.6.1.57, 2.6.1.9). Catalysed by tyrosine aminotransferase: I302_101015 (30208791); histidinol-phosphate aminotransferase: I302_105079; aromatic amino acid aminotransferase I / 2-aminoadipate transaminase: I302_103036, I302_105038; aspartate aminotransferase, mitochondrial: I302_102622 (30205710), I302_102636 (30205724).

Reaction sequence 38:
1) Dimethylallyl diphosphate + Isopentenyl diphosphate <=> Geranyl diphosphate. Dimethylallyl diphosphate + Isopentenyl diphosphate <=> Diphosphate + Geranyl diphosphate (R01658, EC 2.5.1.1). Catalysed by farnesyl diphosphate synthase: I302_107797 (30210862); geranylgeranyl diphosphate synthase, type III: I302_105532 (30213214).
2) Geranyl diphosphate + Isopentenyl diphosphate <=> trans,trans-Farnesyl diphosphate. Geranyl diphosphate + Isopentenyl diphosphate <=> Diphosphate + trans,trans-Farnesyl diphosphate (R02003, EC 2.5.1.10). Catalysed by farnesyl diphosphate synthase: I302_107797; geranylgeranyl diphosphate synthase, type III: I302_105532.
3) trans,trans-Farnesyl diphosphate + Isopentenyl diphosphate <=> Geranylgeranyl diphosphate. trans,trans-Farnesyl diphosphate + Isopentenyl diphosphate <=> Diphosphate + Geranylgeranyl diphosphate (R02061, EC 2.5.1.29). Catalysed by geranylgeranyl diphosphate synthase, type III: I302_105532.

Reaction sequence 39:
1) L-Glutamate <=> L-Glutamyl 5-phosphate. ATP + L-Glutamate <=> ADP + L-Glutamyl 5-phosphate (R00239, EC 2.7.2.11). Catalysed by glutamate 5-kinase: I302_104047 (30207151).
2) L-Glutamyl 5-phosphate <=> L-Glutamate 5-semialdehyde. L-Glutamate 5-semialdehyde + Orthophosphate + NADP+ <=> L-Glutamyl 5-phosphate + NADPH + H+ (R03313, EC 1.2.1.41). Catalysed by glutamate-5-semialdehyde dehydrogenase: I302_100618 (30208391).
3) L-Glutamate 5-semialdehyde <=> (S)-1-Pyrroline-5-carboxylate. L-Glutamate 5-semialdehyde <=> (S)-1-Pyrroline-5-carboxylate + H2O (R03314). Non-enzymatic.
4) (S)-1-Pyrroline-5-carboxylate <=> L-Proline. Reaction R01251 (I302_101413), as in step 3 of reaction sequence 36.

Reaction sequence 40:
1) Triacylglycerol <=> 1,2-Diacyl-sn-glycerol. Triacylglycerol + H2O <=> 1,2-Diacyl-sn-glycerol + Fatty acid (R02250, EC 3.1.1.3). Catalysed by triacylglycerol lipase: I302_101963 (30205045), I302_108864 (30212400); lipase ATG15: I302_102038 (30205122).
2) 1,2-Diacyl-sn-glycerol <=> 1-Acylglycerol. 1,2-Diacyl-sn-glycerol + H2O <=> 1-Acylglycerol + Fatty acid (R02687, EC 3.1.1.3). Catalysed by triacylglycerol lipase: I302_101963, I302_108864; lipase ATG15: I302_102038.
3) 1-Acylglycerol <=> Glycerol. 1-Acylglycerol + H2O <=> Glycerol + Fatty acid (R01351, EC 3.1.1.23). Catalysed by acylglycerol lipase: I302_105979 (30209502), I302_105054 (30213271).

Reaction sequence 41:
1) alpha-D-Glucose <=> alpha-D-Glucose 6-phosphate. Reaction R01786 (I302_101820, I302_105058), as in step 1 of reaction sequence 9.
2) alpha-D-Glucose 6-phosphate <=> D-Glucose 1-phosphate. D-Glucose 1-phosphate <=> alpha-D-Glucose 6-phosphate (R00959, EC 5.4.2.2). Catalysed by phosphoglucomutase: I302_107072 (30210062).
3) D-Glucose 1-phosphate <=> UDP-glucose. UTP + D-Glucose 1-phosphate <=> Diphosphate + UDP-glucose (R00289, EC 2.7.7.9). Catalysed by UTP--glucose-1-phosphate uridylyltransferase: I302_104261 (30207368).

Reaction sequence 42:
1) Phosphatidylethanolamine <=> Phosphatidyl-N-methylethanolamine. S-Adenosyl-L-methionine + Phosphatidylethanolamine <=> S-Adenosyl-L-homocysteine + Phosphatidyl-N-methylethanolamine (R02056, EC 2.1.1.17). Catalysed by phosphatidylethanolamine/phosphatidyl-N-methylethanolamine N-methyltransferase: I302_106469 (30210673); phosphatidylethanolamine N-methyltransferase: I302_108490 (30211533).
2) Phosphatidyl-N-methylethanolamine <=> Phosphatidyl-N-dimethylethanolamine. S-Adenosyl-L-methionine + Phosphatidyl-N-methylethanolamine <=> S-Adenosyl-L-homocysteine + Phosphatidyl-N-dimethylethanolamine (R03424, EC 2.1.1.71). Catalysed by phosphatidylethanolamine/phosphatidyl-N-methylethanolamine N-methyltransferase: I302_106469.
3) Phosphatidyl-N-dimethylethanolamine <=> Phosphatidylcholine. S-Adenosyl-L-methionine + Phosphatidyl-N-dimethylethanolamine <=> S-Adenosyl-L-homocysteine + Phosphatidylcholine (R01320, EC 2.1.1.71). Catalysed by phosphatidylethanolamine/phosphatidyl-N-methylethanolamine N-methyltransferase: I302_106469.

Reaction sequence 43:
1) Phosphatidate <=> CDP-diacylglycerol. CTP + Phosphatidate <=> Diphosphate + CDP-diacylglycerol (R01799, EC 2.7.7.41). Catalysed by phosphatidate cytidylyltransferase: I302_100600 (30208373).
2) CDP-diacylglycerol <=> Phosphatidylserine. CDP-diacylglycerol + L-Serine <=> CMP + Phosphatidylserine (R01800, EC 2.7.8.8). Catalysed by CDP-diacylglycerol---serine O-phosphatidyltransferase: I302_102199 (30205287).
3) Phosphatidylserine <=> Phosphatidylethanolamine. Phosphatidylserine <=> Phosphatidylethanolamine + CO2 (R02055, EC 4.1.1.65). Catalysed by phosphatidylserine decarboxylase: I302_103081 (30206179), I302_100216 (30207988), I302_100823 (30208595), I302_107568 (30211091).

Reaction sequence 44:
1) Carbamoyl phosphate + L-Ornithine <=> L-Citrulline. Carbamoyl phosphate + L-Ornithine <=> Orthophosphate + L-Citrulline (R01398, EC 2.1.3.3). Catalysed by ornithine carbamoyltransferase: I302_104147 (30207253).
2) L-Citrulline + L-Aspartate <=> N-(L-Arginino)succinate. ATP + L-Citrulline + L-Aspartate <=> AMP + Diphosphate + N-(L-Arginino)succinate (R01954, EC 6.3.4.5). Catalysed by argininosuccinate synthase: I302_100528 (30208301).
3) N-(L-Arginino)succinate <=> L-Arginine + Fumarate. N-(L-Arginino)succinate <=> Fumarate + L-Arginine (R01086, EC 4.3.2.1). Catalysed by argininosuccinate lyase: I302_102936 (30206031), I302_104174 (30207281).

Reaction sequence 45 (genes listed for only part of it):
1) D-Glucose 1-phosphate <=> UDP-glucose. Reaction R00289 (I302_104261), as in step 3 of reaction sequence 41.
2) UDP-glucose <=> Amylose. UDP-glucose + Amylose <=> UDP + Amylose (R00292, EC 2.4.1.11). Catalysed by glycogen synthase: I302_100471 (30208243); glycogenin: I302_103433 (30206532).
3) From the substrate of step 1: D-Glucose 1-phosphate <=> ADP-glucose. Reaction R00948. No gene is listed for this step.
4) ADP-glucose <=> Amylose. Reaction R02421. No gene is listed for this step.
5) Amylose <=> Starch (R02110, EC 2.4.1.18). Catalysed by 1,4-alpha-glucan branching enzyme: I302_106106 (30209631).

Reaction sequence 46:
1) L-Histidine <=> Hercynine. L-Histidine + 3 S-Adenosyl-L-methionine + H+ <=> Hercynine + 3 S-Adenosyl-L-homocysteine (R01169, EC 2.1.1.44). Catalysed by L-histidine Nalpha-methyltransferase / hercynylcysteine S-oxide synthase: I302_100281 (30208052).
2) Hercynine <=> S-(Hercyn-2-yl)-L-cysteine S-oxide. Hercynine + L-Cysteine + Oxygen <=> S-(Hercyn-2-yl)-L-cysteine S-oxide + H2O (R11014, EC 1.21.3.10). Catalysed by L-histidine Nalpha-methyltransferase / hercynylcysteine S-oxide synthase: I302_100281.
3) S-(Hercyn-2-yl)-L-cysteine S-oxide <=> Ergothioneine. S-(Hercyn-2-yl)-L-cysteine S-oxide + Reduced acceptor <=> Ergothioneine + Pyruvate + Ammonia + Acceptor (R11023, EC 4.4.1.36). Catalysed by hercynylcysteine S-oxide lyase: I302_102637 (30205725).

Reaction sequence 47:
1) D-Mannose <=> D-Mannose 6-phosphate. ATP + D-Mannose <=> ADP + D-Mannose 6-phosphate (R01326, EC 2.7.1.1). Catalysed by hexokinase: I302_101820, I302_105058.
2) D-Mannose 6-phosphate <=> D-Mannose 1-phosphate (R01818, EC 5.4.2.8). Catalysed by phosphomannomutase: I302_104050 (30207154).
3) D-Mannose 1-phosphate <=> GDP-mannose. GTP + D-Mannose 1-phosphate <=> Diphosphate + GDP-mannose (R00885, EC 2.7.7.13). Catalysed by mannose-1-phosphate guanylyltransferase: I302_102766 (30205858), I302_107584 (30211075).

Reaction sequence 48:
1) L-Arginine <=> L-Ornithine. L-Arginine + H2O <=> L-Ornithine + Urea (R00551, EC 3.5.3.1). Catalysed by arginase: I302_107363 (30211298).
2) L-Ornithine <=> Putrescine. L-Ornithine <=> Putrescine + CO2 (R00670, EC 4.1.1.17). Catalysed by ornithine decarboxylase: I302_104243 (30207351).

Reaction sequence 49:
1) L-Serine + L-Homocysteine <=> L-Cystathionine. L-Serine + L-Homocysteine <=> L-Cystathionine + H2O (R01290, EC 4.2.1.22). Catalysed by cystathionine beta-synthase: I302_102887 (30205981).
2) L-Cystathionine <=> L-Cysteine. L-Cystathionine + H2O <=> L-Cysteine + Ammonia + 2-Oxobutanoate (R01001, EC 4.4.1.1). Catalysed by cystathionine gamma-lyase: I302_106989 (30210146).

Reaction sequence 50:
1) Sphingosine <=> Sphingosine 1-phosphate. Sphingosine + ATP <=> Sphingosine 1-phosphate + ADP (R01926, EC 2.7.1.91). Catalysed by sphingosine kinase: I302_106706 (30210431).
2) Sphingosine 1-phosphate <=> Ethanolamine phosphate. Sphingosine 1-phosphate <=> Ethanolamine phosphate + Hexadecenal (R06516, EC 4.1.2.27). Catalysed by sphinganine-1-phosphate aldolase: I302_104035 (30207139).

Reaction sequence 51:
1) Starch <=> D-Glucose 1-phosphate. Starch + Orthophosphate <=> Amylose + D-Glucose 1-phosphate (R02111, EC 2.4.1.1). Catalysed by glycogen phosphorylase: I302_101175 (30208949); glycogen debranching enzyme: I302_100082 (30207853).
2) D-Glucose 1-phosphate <=> D-Glucose 6-phosphate (R08639, EC 5.4.2.2). Catalysed by phosphoglucomutase: I302_107072.

Reaction sequence 52:
1) Octanoyl-[acp] <=> [Glycine cleavage system H]-N6-octanoyl-L-lysine. Octanoyl-[acp] + Glycine cleavage system H <=> [Glycine cleavage system H]-N6-octanoyl-L-lysine + Acyl-carrier protein (R12428, EC 2.3.1.181). Catalysed by lipoyl(octanoyl) transferase 2: I302_107399 (30211262).
2) [Glycine cleavage system H]-N6-octanoyl-L-lysine <=> Dihydrolipoylprotein. [Glycine cleavage system H]-N6-octanoyl-L-lysine + [Fe-S] cluster scaffold protein carrying a [4Fe-4S]2+ cluster + 2 S-Adenosyl-L-methionine + 2 Reduced [2Fe-2S] ferredoxin + 8 H+ <=> Dihydrolipoylprotein + [Fe-S] cluster scaffold protein + 2 Hydrogen sulfide + 4 Fe2+ + 2 L-Methionine + 2 5'-Deoxyadenosine + 2 Oxidized [2Fe-2S] ferredoxin (R12424, EC 2.8.1.8). Catalysed by lipoyl synthase: I302_106117 (30209640).

Reaction sequence 53:
1) GDP-mannose <=> GDP-4-dehydro-6-deoxy-D-mannose. GDP-mannose <=> GDP-4-dehydro-6-deoxy-D-mannose + H2O (R00888, EC 4.2.1.47). Catalysed by GDPmannose 4,6-dehydratase: I302_104762 (30213567).
2) GDP-4-dehydro-6-deoxy-D-mannose <=> GDP-L-fucose. GDP-L-fucose + NADP+ <=> GDP-4-dehydro-6-deoxy-D-mannose + NADPH + H+ (R05692, EC 1.1.1.271). Catalysed by GDP-L-fucose synthase: I302_103677 (30206781).

Reaction sequence 54:
1) UDP-glucose <=> UDP-alpha-D-galactose (R00291, EC 5.1.3.2). Catalysed by UDP-glucose 4-epimerase: I302_103086 (30206184).
2) UDP-alpha-D-galactose <=> UDP-alpha-D-galactofuranose (R00505, EC 5.4.99.9). Catalysed by UDP-galactopyranose mutase: I302_107227 (30211437).

Reaction sequence 55 (genes listed for only part of it):
1) GTP <=> Formamidopyrimidine nucleoside triphosphate. GTP + H2O <=> Formamidopyrimidine nucleoside triphosphate (R00428, EC 3.5.4.16). Catalysed by GTP cyclohydrolase IA: I302_104883 (30213444).
2) Formamidopyrimidine nucleoside triphosphate <=> 2,5-Diaminopyrimidine nucleoside triphosphate. Formamidopyrimidine nucleoside triphosphate + H2O <=> 2,5-Diaminopyrimidine nucleoside triphosphate + Formate (R05046, EC 3.5.4.16). Catalysed by GTP cyclohydrolase IA: I302_104883.
3) 2,5-Diaminopyrimidine nucleoside triphosphate <=> 2,5-Diamino-6-(5'-triphosphoryl-3',4'-trihydroxy-2'-oxopentyl)-amino-4-oxopyrimidine (R05048, EC 3.5.4.16). Catalysed by GTP cyclohydrolase IA: I302_104883.
4) 2,5-Diamino-6-(5'-triphosphoryl-3',4'-trihydroxy-2'-oxopentyl)-amino-4-oxopyrimidine <=> 7,8-Dihydroneopterin 3'-triphosphate. 7,8-Dihydroneopterin 3'-triphosphate + H2O <=> 2,5-Diamino-6-(5'-triphosphoryl-3',4'-trihydroxy-2'-oxopentyl)-amino-4-oxopyrimidine (R04639, EC 3.5.4.16). Catalysed by GTP cyclohydrolase IA: I302_104883.
5) 7,8-Dihydroneopterin 3'-triphosphate <=> Dihydroneopterin phosphate. Reaction R04638. No gene is listed for this step.
6) Dihydroneopterin phosphate <=> 7,8-Dihydroneopterin. Reaction R04621. No gene is listed for this step.
  Alternative to steps 5-6: 7,8-Dihydroneopterin 3'-triphosphate <=> 7,8-Dihydroneopterin. 7,8-Dihydroneopterin 3'-triphosphate + 3 H2O <=> 7,8-Dihydroneopterin + 3 Orthophosphate (R04620, EC 3.1.3.1). Catalysed by alkaline phosphatase D: I302_103701 (30206805), I302_107191 (30209942), I302_106442 (30210700).
7) 7,8-Dihydroneopterin <=> 6-(Hydroxymethyl)-7,8-dihydropterin. 7,8-Dihydroneopterin <=> Glycolaldehyde + 6-(Hydroxymethyl)-7,8-dihydropterin (R03504, EC 4.1.2.25). Catalysed by dihydroneopterin aldolase / 2-amino-4-hydroxy-6-hydroxymethyldihydropteridine diphosphokinase / dihydropteroate synthase: I302_104126 (30207233).
8) 6-(Hydroxymethyl)-7,8-dihydropterin <=> 6-Hydroxymethyl-7,8-dihydropterin diphosphate. ATP + 6-(Hydroxymethyl)-7,8-dihydropterin <=> AMP + 6-Hydroxymethyl-7,8-dihydropterin diphosphate (R03503, EC 2.7.6.3). Catalysed by dihydroneopterin aldolase / 2-amino-4-hydroxy-6-hydroxymethyldihydropteridine diphosphokinase / dihydropteroate synthase: I302_104126.
9) From the product of step 7: 6-(Hydroxymethyl)-7,8-dihydropterin <=> Dihydropteroate. 6-(Hydroxymethyl)-7,8-dihydropterin + 4-Aminobenzoate <=> Dihydropteroate + H2O (R03066, EC 2.5.1.15). Catalysed by dihydroneopterin aldolase / 2-amino-4-hydroxy-6-hydroxymethyldihydropteridine diphosphokinase / dihydropteroate synthase: I302_104126.
10) From the product of step 8: 6-Hydroxymethyl-7,8-dihydropterin diphosphate <=> Dihydropteroate. 6-Hydroxymethyl-7,8-dihydropterin diphosphate + 4-Aminobenzoate <=> Diphosphate + Dihydropteroate (R03067, EC 2.5.1.15). Catalysed by dihydroneopterin aldolase / 2-amino-4-hydroxy-6-hydroxymethyldihydropteridine diphosphokinase / dihydropteroate synthase: I302_104126.
11) Dihydropteroate <=> Dihydrofolate. ATP + Dihydropteroate + L-Glutamate <=> ADP + Orthophosphate + Dihydrofolate (R02237, EC 6.3.2.17). Catalysed by folylpolyglutamate synthase: I302_104232 (30207340).
12) Dihydrofolate <=> Tetrahydrofolate. Tetrahydrofolate + NAD+ <=> Dihydrofolate + NADH + H+ (R00936, EC 1.5.1.3). Catalysed by dihydrofolate reductase: I302_100233 (30208006). Alternatively: Tetrahydrofolate + NADP+ <=> Dihydrofolate + NADPH + H+ (R00939, EC 1.5.1.3). Catalysed by dihydrofolate reductase: I302_100233.

Reaction sequence 56 (genes listed for only part of it):
1) Dolichyl phosphate <=> N-Acetyl-D-glucosaminyldiphosphodolichol. UDP-N-acetyl-alpha-D-glucosamine + Dolichyl phosphate <=> UMP + N-Acetyl-D-glucosaminyldiphosphodolichol (R05969, EC 2.7.8.15). Catalysed by UDP-N-acetylglucosamine--dolichyl-phosphate N-acetylglucosaminephosphotransferase: I302_103773 (30206876).
2) N-Acetyl-D-glucosaminyldiphosphodolichol <=> N,N'-Chitobiosyldiphosphodolichol. UDP-N-acetyl-D-glucosamine + N-Acetyl-D-glucosaminyldiphosphodolichol <=> UDP + N,N'-Chitobiosyldiphosphodolichol (R05970, EC 2.4.1.141). Catalysed by beta-1,4-N-acetylglucosaminyltransferase: I302_104728 (30213600); beta-1,4-N-acetylglucosaminyltransferase: I302_107995 (30212039).
3) N,N'-Chitobiosyldiphosphodolichol <=> (GlcNAc)2 (Man)1 (PP-Dol)1. GDP-D-mannose + N,N'-Chitobiosyldiphosphodolichol <=> GDP + G00003 (R05972, EC 2.4.1.142). Catalysed by beta-1,4-mannosyltransferase: I302_107871 (30210786).
4) (GlcNAc)2 (Man)1 (PP-Dol)1 <=> (GlcNAc)2 (Man)2 (PP-Dol)1. GDP-D-mannose + G00003 <=> GDP + G00004 (R05973, EC 2.4.1.132). Catalysed by alpha-1,3/alpha-1,6-mannosyltransferase: I302_100524 (30208297).
5) (GlcNAc)2 (Man)2 (PP-Dol)1 <=> (GlcNAc)2 (Man)3 (PP-Dol)1. GDP-D-mannose + G00004 <=> GDP + G00005 (R06238, EC 2.4.1.257). Catalysed by alpha-1,3/alpha-1,6-mannosyltransferase: I302_100524.
6) (GlcNAc)2 (Man)3 (PP-Dol)1 <=> (GlcNAc)2 (Man)4 (PP-Dol)1. G00005 + GDP-D-mannose <=> G10526 + GDP (R06127, EC 2.4.1.131). Catalysed by alpha-1,2-mannosyltransferase: I302_100451 (30208224).
7) (GlcNAc)2 (Man)4 (PP-Dol)1 <=> (GlcNAc)2 (Man)5 (PP-Dol)1. G10526 + GDP-D-mannose <=> G00006 + GDP (R06128, EC 2.4.1.131). Catalysed by alpha-1,2-mannosyltransferase: I302_100451.
8) (GlcNAc)2 (Man)5 (PP-Dol)1 <=> (GlcNAc)2 (Man)6 (PP-Dol)1. Dolichyl phosphate D-mannose + G00006 <=> Dolichyl phosphate + G10595 (R06258, EC 2.4.1.258). Catalysed by alpha-1,3-mannosyltransferase: I302_106168 (30209690).
9) (GlcNAc)2 (Man)6 (PP-Dol)1 <=> (GlcNAc)2 (Man)7 (PP-Dol)1. Dolichyl phosphate D-mannose + G10595 <=> Dolichyl phosphate + G10596 (R06259, EC 2.4.1.259). Catalysed by alpha-1,2-mannosyltransferase: I302_101502 (30204585).
10) (GlcNAc)2 (Man)7 (PP-Dol)1 <=> (GlcNAc)2 (Man)8 (PP-Dol)1. Dolichyl phosphate D-mannose + G10596 <=> Dolichyl phosphate + G10597 (R06260, EC 2.4.1.260). Catalysed by alpha-1,6-mannosyltransferase: I302_104306 (30207412).
11) (GlcNAc)2 (Man)8 (PP-Dol)1 <=> (GlcNAc)2 (Man)9 (PP-Dol)1. Dolichyl phosphate D-mannose + G10597 <=> Dolichyl phosphate + G00007 (R06261, EC 2.4.1.261). Catalysed by alpha-1,2-mannosyltransferase: I302_101502.
12) From the substrate of step 1: Dolichyl phosphate <=> Dolichyl beta-D-glucosyl phosphate. Reaction R01005. No gene is listed for this step.
13) Dolichyl beta-D-glucosyl phosphate + (GlcNAc)2 (Man)9 (PP-Dol)1 <=> (Glc)1 (GlcNAc)2 (Man)9 (PP-Dol)1. Reaction R06262. No gene is listed for this step.
14) (Glc)1 (GlcNAc)2 (Man)9 (PP-Dol)1 <=> (Glc)2 (GlcNAc)2 (Man)9 (PP-Dol)1. Reaction R06263. No gene is listed for this step.
15) (Glc)2 (GlcNAc)2 (Man)9 (PP-Dol)1 <=> (Glc)3 (GlcNAc)2 (Man)9 (PP-Dol)1. Reaction R06264. No gene is listed for this step.

Reaction sequence 57:
1) L-Lysine <=> N6-(L-1,3-Dicarboxypropyl)-L-lysine. N6-(L-1,3-Dicarboxypropyl)-L-lysine + NADP+ + H2O <=> L-Lysine + 2-Oxoglutarate + NADPH + H+ (R00716, EC 1.5.1.8). Catalysed by alpha-aminoadipic semialdehyde synthase: I302_105871 (30209394).
2) N6-(L-1,3-Dicarboxypropyl)-L-lysine <=> L-2-Aminoadipate 6-semialdehyde. N6-(L-1,3-Dicarboxypropyl)-L-lysine + NAD+ + H2O <=> L-Glutamate + L-2-Aminoadipate 6-semialdehyde + NADH + H+ (R02313, EC 1.5.1.9). Catalysed by alpha-aminoadipic semialdehyde synthase: I302_105871.
3) L-2-Aminoadipate 6-semialdehyde <=> L-2-Aminoadipate. L-2-Aminoadipate 6-semialdehyde + NAD+ + H2O <=> L-2-Aminoadipate + NADH + H+ (R03102, EC 1.2.1.31). Catalysed by aldehyde dehydrogenase family 7 member A1: I302_103007 (30206102). Alternatively: L-2-Aminoadipate 6-semialdehyde + NADP+ + H2O <=> L-2-Aminoadipate + NADPH + H+ (R03103, EC 1.2.1.31). Catalysed by aldehyde dehydrogenase family 7 member A1: I302_103007.
4) L-2-Aminoadipate <=> 2-Oxoadipate. Reaction R01939 (I302_103036, I302_105038), as in step 5 of reaction sequence 8.
5) 2-Oxoadipate + Enzyme N6-(lipoyl)lysine => [Dihydrolipoyllysine-residue succinyltransferase] S-glutaryldihydrolipoyllysine. 2-Oxoadipate + Enzyme N6-(lipoyl)lysine <=> [Dihydrolipoyllysine-residue succinyltransferase] S-glutaryldihydrolipoyllysine + CO2 (R01940, EC 1.2.4.-). Catalysed by 2-oxoadipate dehydrogenase E1 component: I302_101928 (30205010). Alternatively: 2-Oxoadipate + Thiamin diphosphate <=> 4-Carboxy-1-hydroxybutyryl-ThPP + CO2 (R13166, EC 1.2.4.-). Catalysed by 2-oxoadipate dehydrogenase E1 component: I302_101928. Then: 4-Carboxy-1-hydroxybutyryl-ThPP + Enzyme N6-(lipoyl)lysine <=> [Dihydrolipoyllysine-residue succinyltransferase] S-glutaryldihydrolipoyllysine + Thiamin diphosphate (R13167, EC 1.2.4.-). Catalysed by 2-oxoadipate dehydrogenase E1 component: I302_101928.
6) [Dihydrolipoyllysine-residue succinyltransferase] S-glutaryldihydrolipoyllysine => Glutaryl-CoA. Glutaryl-CoA + Enzyme N6-(dihydrolipoyl)lysine <=> CoA + [Dihydrolipoyllysine-residue succinyltransferase] S-glutaryldihydrolipoyllysine (R02571, EC 2.3.1.61). Catalysed by 2-oxoglutarate dehydrogenase E2 component (dihydrolipoamide succinyltransferase): I302_105354.
  Alternative to steps 5-6: 2-Oxoadipate <=> Glutaryl-CoA. 2-Oxoadipate + CoA + NAD+ <=> Glutaryl-CoA + CO2 + NADH + H+ (R01933, EC 1.2.1.-). Catalysed by dihydrolipoyl dehydrogenase: I302_100684; 2-oxoglutarate dehydrogenase E2 component (dihydrolipoamide succinyltransferase): I302_105354; 2-oxoadipate dehydrogenase E1 component: I302_101928.
7) New starting compound: Enzyme N6-(dihydrolipoyl)lysine <=> Enzyme N6-(lipoyl)lysine. Reaction R07618 (I302_100684), as in step 6 of reaction sequence 4.
8) From the product of step 6: Glutaryl-CoA <=> Crotonoyl-CoA. Glutaryl-CoA + Electron-transferring flavoprotein <=> Crotonoyl-CoA + Reduced electron-transferring flavoprotein + CO2 (R02488, EC 1.3.8.6). Catalysed by glutaryl-CoA dehydrogenase: I302_109011 (30212552).
9) Crotonoyl-CoA <=> (S)-3-Hydroxybutanoyl-CoA. Reaction R03026 (I302_106313), as in step 26 of reaction sequence 2.
10) (S)-3-Hydroxybutanoyl-CoA <=> Acetoacetyl-CoA. Reaction R01975 (I302_108251, I302_107944), as in step 27 of reaction sequence 2.

Reaction sequence 58 (genes listed for only part of it):
1) 5-Phospho-alpha-D-ribose 1-diphosphate + L-Glutamine <=> 5-Phosphoribosylamine. 5-Phosphoribosylamine + Diphosphate + L-Glutamate <=> L-Glutamine + 5-Phospho-alpha-D-ribose 1-diphosphate + H2O (R01072, EC 2.4.2.14). Catalysed by amidophosphoribosyltransferase: I302_104211 (30207319).
2) 5-Phosphoribosylamine <=> 5'-Phosphoribosylglycinamide. ATP + 5-Phosphoribosylamine + Glycine <=> ADP + Orthophosphate + 5'-Phosphoribosylglycinamide (R04144, EC 6.3.4.13). Catalysed by phosphoribosylamine--glycine ligase / phosphoribosylformylglycinamidine cyclo-ligase: I302_107073 (30210061).
3) 5'-Phosphoribosylglycinamide <=> 5'-Phosphoribosyl-N-formylglycinamide. 10-Formyltetrahydrofolate + 5'-Phosphoribosylglycinamide <=> Tetrahydrofolate + 5'-Phosphoribosyl-N-formylglycinamide (R04325, EC 2.1.2.2). Catalysed by phosphoribosylglycinamide formyltransferase: I302_104131 (30207238).
4) 5'-Phosphoribosyl-N-formylglycinamide <=> 2-(Formamido)-N1-(5'-phosphoribosyl)acetamidine. ATP + 5'-Phosphoribosyl-N-formylglycinamide + L-Glutamine + H2O <=> ADP + Orthophosphate + 2-(Formamido)-N1-(5'-phosphoribosyl)acetamidine + L-Glutamate (R04463, EC 6.3.5.3). Catalysed by phosphoribosylformylglycinamidine synthase: I302_108100 (30211933).
5) 2-(Formamido)-N1-(5'-phosphoribosyl)acetamidine <=> Aminoimidazole ribotide. ATP + 2-(Formamido)-N1-(5'-phosphoribosyl)acetamidine <=> ADP + Orthophosphate + Aminoimidazole ribotide (R04208, EC 6.3.3.1). Catalysed by phosphoribosylamine--glycine ligase / phosphoribosylformylglycinamidine cyclo-ligase: I302_107073.
6) Aminoimidazole ribotide <=> 5-Carboxyamino-1-(5-phospho-D-ribosyl)imidazole. Reaction R07404. No gene is listed for this step.
7) 5-Carboxyamino-1-(5-phospho-D-ribosyl)imidazole <=> 1-(5-Phospho-D-ribosyl)-5-amino-4-imidazolecarboxylate. Reaction R07405. No gene is listed for this step.
  Alternative to steps 6-7: Aminoimidazole ribotide <=> 1-(5-Phospho-D-ribosyl)-5-amino-4-imidazolecarboxylate. 1-(5-Phospho-D-ribosyl)-5-amino-4-imidazolecarboxylate <=> Aminoimidazole ribotide + CO2 (R04209, EC 4.1.1.21). Catalysed by phosphoribosylaminoimidazole carboxylase: I302_109080 (30212623).
8) 1-(5-Phospho-D-ribosyl)-5-amino-4-imidazolecarboxylate <=> 1-(5'-Phosphoribosyl)-5-amino-4-(N-succinocarboxamide)-imidazole. Reaction R04591. No gene is listed for this step.
9) 1-(5'-Phosphoribosyl)-5-amino-4-(N-succinocarboxamide)-imidazole <=> 1-(5'-Phosphoribosyl)-5-amino-4-imidazolecarboxamide. 1-(5'-Phosphoribosyl)-5-amino-4-(N-succinocarboxamide)-imidazole <=> Fumarate + 1-(5'-Phosphoribosyl)-5-amino-4-imidazolecarboxamide (R04559, EC 4.3.2.2). Catalysed by adenylosuccinate lyase: I302_109006.
10) 1-(5'-Phosphoribosyl)-5-amino-4-imidazolecarboxamide <=> 1-(5'-Phosphoribosyl)-5-formamido-4-imidazolecarboxamide. 10-Formyltetrahydrofolate + 1-(5'-Phosphoribosyl)-5-amino-4-imidazolecarboxamide <=> Tetrahydrofolate + 1-(5'-Phosphoribosyl)-5-formamido-4-imidazolecarboxamide (R04560, EC 2.1.2.3). Catalysed by phosphoribosylaminoimidazolecarboxamide formyltransferase / IMP cyclohydrolase: I302_103092 (30206191).
11) 1-(5'-Phosphoribosyl)-5-formamido-4-imidazolecarboxamide <=> IMP. IMP + H2O <=> 1-(5'-Phosphoribosyl)-5-formamido-4-imidazolecarboxamide (R01127, EC 3.5.4.10). Catalysed by phosphoribosylaminoimidazolecarboxamide formyltransferase / IMP cyclohydrolase: I302_103092.

Reaction sequence 59 (genes listed for only part of it):
1) L-Glutamate <=> L-Glutamyl-tRNA(Glu). tRNA(Glu) + L-Glutamate + ATP <=> L-Glutamyl-tRNA(Glu) + Diphosphate + AMP (R05578, EC 6.1.1.17). Catalysed by glutamyl-tRNA synthetase: I302_101463 (30204545), I302_103906 (30207010).
2) L-Glutamyl-tRNA(Glu) <=> (S)-4-Amino-5-oxopentanoate. Reaction R04109. No gene is listed for this step.
3) (S)-4-Amino-5-oxopentanoate <=> 5-Aminolevulinate. 5-Aminolevulinate <=> (S)-4-Amino-5-oxopentanoate (R02272, EC 5.4.3.8). Catalysed by glutamate-1-semialdehyde 2,1-aminomutase: I302_101585 (30204666).
4) 5-Aminolevulinate <=> Porphobilinogen. Reaction R00036 (I302_106088), as in step 2 of reaction sequence 13.
5) Porphobilinogen <=> Hydroxymethylbilane. Reaction R00084 (I302_104362), as in step 3 of reaction sequence 13.
6) Hydroxymethylbilane <=> Uroporphyrinogen III. Reaction R03165 (I302_103488), as in step 4 of reaction sequence 13.
7) Uroporphyrinogen III <=> Coproporphyrinogen III. Reaction R03197 (I302_105493), as in step 5 of reaction sequence 13.
8) Coproporphyrinogen III <=> Protoporphyrinogen IX. Reaction R03220 (I302_108682), as in step 6 of reaction sequence 13.
9) Protoporphyrinogen IX <=> Protoporphyrin. Reaction R03222 (I302_108435), as in step 7 of reaction sequence 13.
10) Protoporphyrin <=> Heme. Reaction R00310 (I302_101493), as in step 8 of reaction sequence 13.

Reaction sequence 60 (genes listed for only part of it):
1) D-Ribulose 1,5-bisphosphate <=> 2-Phosphoglycolate + 3-Phospho-D-glycerate. Reaction R03140. No gene is listed for this step.
2) 2-Phosphoglycolate <=> Glycolate. Reaction R01334. No gene is listed for this step.
3) Glycolate + Oxygen <=> Glyoxylate + Hydrogen peroxide (R00475, EC 1.1.3.15). Catalysed by (S)-2-hydroxy-acid oxidase: I302_101594 (30204675), I302_101130 (30208905), I302_109205 (30212750).
4) Hydrogen peroxide => Oxygen. 2 Hydrogen peroxide <=> Oxygen + 2 H2O (R00009, EC 1.11.1.6). Catalysed by catalase: I302_101913 (30204994), I302_102512 (30205601), I302_105763 (30209284), I302_105391 (30213071), I302_104754 (30213575).
5) From the product of step 3: Glyoxylate + L-Glutamate <=> 2-Oxoglutarate + Glycine. Glycine + 2-Oxoglutarate <=> Glyoxylate + L-Glutamate (R00372, EC 2.6.1.44). Catalysed by alanine-glyoxylate transaminase / serine-glyoxylate transaminase / serine-pyruvate transaminase: I302_106199 (30209722).
  Alternative to step 5: Glyoxylate <=> Glycine. L-Alanine + Glyoxylate <=> Pyruvate + Glycine (R00369, EC 2.6.1.44). Catalysed by alanine-glyoxylate transaminase / serine-glyoxylate transaminase / serine-pyruvate transaminase: I302_106199.
6) Glycine <=> L-Serine. Reaction R00945 (I302_100433), as in step 1 of reaction sequence 25.
7) L-Serine + Glyoxylate <=> Hydroxypyruvate + Glycine (R00588, EC 2.6.1.45). Catalysed by alanine-glyoxylate transaminase / serine-glyoxylate transaminase / serine-pyruvate transaminase: I302_106199.
8) Hydroxypyruvate <=> D-Glycerate. D-Glycerate + NAD+ <=> Hydroxypyruvate + NADH + H+ (R01388, EC 1.1.1.26, 1.1.1.81). Catalysed by glyoxylate reductase: I302_102684 (30205777), I302_102745 (30205837), I302_106397 (30209919), I302_107909 (30210749); glyoxylate/hydroxypyruvate reductase: I302_104449 (30207553). Alternatively: D-Glycerate + NADP+ <=> Hydroxypyruvate + NADPH + H+ (R01392, EC 1.1.1.79, 1.1.1.81). Catalysed by glyoxylate/hydroxypyruvate reductase: I302_104449.
9) D-Glycerate <=> 3-Phospho-D-glycerate. ATP + D-Glycerate <=> ADP + 3-Phospho-D-glycerate (R01514, EC 2.7.1.31). Catalysed by D-glycerate 3-kinase: I302_107948 (30212087).

The pathway described above: Metabolic pathways - Kwoniella bestiolae
KEGG pathway kbi01100
